One subsystem of Escherichia coli str. K-12 substr. MG1655 (BT287/gem_fork), a genome-scale metabolic model of Escherichia coli: 12 reactions and 14 genes.

reaction | equation | compartment | EC | gene rule | PMID
Glucose 6-phosphate dehydrogenase | D-Glucose 6-phosphate + NADP+ <=> 6-phospho-D-glucono-1,5-lactone + H+ + NADPH | cytosol | 1.1.1.363, 1.1.1.49 | zwf [b1852] | -
6-phosphogluconolactonase | 6-phospho-D-glucono-1,5-lactone + H2O => 6-Phospho-D-gluconate + H+ | cytosol | 3.1.1.31 | pgl [b0767] | -
6-phosphogluconate dehydratase | 6-Phospho-D-gluconate => 2-Dehydro-3-deoxy-D-gluconate 6-phosphate + H2O | cytosol | 4.2.1.12 | edd [b1851] | -
2-dehydro-3-deoxy-phosphogluconate aldolase | 2-Dehydro-3-deoxy-D-gluconate 6-phosphate => Glyceraldehyde 3-phosphate + Pyruvate | cytosol | 4.1.2.14, 4.1.2.55 | eda [b1850] | -
Transaldolase | Glyceraldehyde 3-phosphate + Sedoheptulose 7-phosphate <=> D-Erythrose 4-phosphate + D-Fructose 6-phosphate | cytosol | 2.2.1.2 | talB [b0008] or talA [b2464] | -
Sedoheptulose 1,7-bisphosphate D-glyceraldehyde-3-phosphate-lyase | Sedoheptulose 1,7-bisphosphate <=> Dihydroxyacetone phosphate + D-Erythrose 4-phosphate | cytosol | 4.1.2, 4.1.2.13 | fbaA [b2925] | -
Transketolase | D-Erythrose 4-phosphate + D-Xylulose 5-phosphate <=> D-Fructose 6-phosphate + Glyceraldehyde 3-phosphate | cytosol | 2.2.1.1 | tktA [b2935] or tktB [b2465] | -
Transketolase | Alpha-D-Ribose 5-phosphate + D-Xylulose 5-phosphate <=> Glyceraldehyde 3-phosphate + Sedoheptulose 7-phosphate | cytosol | 2.2.1.1 | tktA [b2935] or tktB [b2465] | -
Phosphofructokinase (s7p) | ATP + Sedoheptulose 7-phosphate => ADP + H+ + Sedoheptulose 1,7-bisphosphate | cytosol | 2.7.1, 2.7.1.11 | pfkA [b3916] | -
Phosphogluconate dehydrogenase | 6-Phospho-D-gluconate + NADP+ => CO2 + NADPH + D-Ribulose 5-phosphate | cytosol | 1.1.1.351, 1.1.1.44 | gnd [b2029] | -
Ribulose 5-phosphate 3-epimerase | D-Ribulose 5-phosphate <=> D-Xylulose 5-phosphate | cytosol | 5.1.3.1 | rpe [b3386] | -
Ribose-5-phosphate isomerase | Alpha-D-Ribose 5-phosphate <=> D-Ribulose 5-phosphate | cytosol | 5.3.1.6 | rpiA [b2914] or rpiB [b4090] | -

Genes: pfkA, eda, pgl, rpe, talB, talA, tktA, tktB, edd, gnd, zwf, fbaA, rpiA, rpiB

Subsystem: Pentose Phosphate Pathway